One subsystem of AGORA2 Escherichia coli PA13, a genome-scale metabolic model of Escherichia coli PA13, version 2.01: 20 reactions and 22 genes.

1. Methyltransferase, EC 2.1.1.-
   5 Methyltetrahydropteroyltri L glutamate + S-Adenosyl-L-homocysteine + H+ <-> S-Adenosyl-L-methionine + Tetrahydropteroyltri L glutamate  (cytosol)
   Genes: BC07_RS03605

2. S-adenosylhomocysteine nucleosidase reversible, EC 3.2.2.9
   S-Adenosyl-L-homocysteine + H2O <-> Adenine + S-Ribosyl-L-homocysteine  (cytosol)
   Genes: BC07_RS23130 and BC07_RS23130

3. S-ribosylhomocysteine cleavage enzyme, EC 4.4.1.21
   S-Ribosyl-L-homocysteine -> 4,5-dihydroxy-2,3-pentanedione + L-homocysteine  (cytosol)
   Genes: BC07_RS09195

4. Cystathionine Beta-Synthase, EC 4.2.1.22
   L-homocysteine + L-serine -> L-cystathionine + H2O  (cytosol)
   Genes: 1051350.3.2968_5.peg or 1051350.3.2975_7.peg

5. cystathionine b-lyase, EC 4.4.1.8
   L-cystathionine + H2O -> L-homocysteine + Ammonium + Pyruvate  (cytosol)
   Genes: BC07_RS07655

6. Methionine Synthase, EC 2.1.1.13
   5-Methyltetrahydrofolate + L-homocysteine -> H+ + L-methionine + 5,6,7,8-Tetrahydrofolate  (cytosol)
   Genes: 1051350.3.4644.peg

7. Methionine Adenosyltransferase, EC 2.5.1.6
   ATP + H2O + L-methionine -> S-Adenosyl-L-methionine + phosphate + Diphosphate  (cytosol)
   Genes: BC07_RS07880

8. L-methionine-S-oxide reductase, reversible, EC 1.8.4.13, 1.8.4.14
   L-Methionine Sulfoxide + Reduced thioredoxin <-> H2O + L-methionine + Oxidized thioredoxin  (cytosol)
   Genes: BC07_RS01640

9. cysteine synthase (Thiosulfate), EC 2.5.1.47
   O-Acetyl-L-serine + Reduced thioredoxin + thiosulfate(2-) <-> Acetate + L-cysteine + H+ + Sulfite + Oxidized thioredoxin  (cytosol)
   Genes: BC07_RS10410

10. Cysteine Desulfhydrase, EC 4.4.1.1
   L-cysteine + H2O -> Hydrogen sulfide + Ammonium + Pyruvate  (cytosol)
   Genes: BC07_RS07655

11. cysteine synthase, EC 2.5.1.47
   O-Acetyl-L-serine + Hydrogen sulfide -> Acetate + L-cysteine + H+  (cytosol)
   Genes: 1051350.3.2968_5.peg or 1051350.3.2975_7.peg

12. O-Acetyl-L-homoserine succinate-lyase (adding cysteine), EC 2.5.1.48
   O-Acetyl-L-homoserine + L-cysteine -> Acetate + L-cystathionine + H+  (cytosol)
   Genes: 1051350.3.5197.peg

13. O-succinylhomoserine lyase reversible, EC 4.2.99.9
   L-cysteine + O-Succinyl-L-homoserine <-> L-cystathionine + H+ + Succinate  (cytosol)
   Genes: BC07_RS00155

14. O-succinylhomoserine lyase (elimination), reversible, EC 4.2.99.9
   H2O + O-Succinyl-L-homoserine <-> 2-Oxobutanoate + H+ + Ammonium + Succinate  (cytosol)
   Genes: BC07_RS00155

15. 5 methyltetrahydropteroyltriglutamate homocysteine S methyltransferase, EC 2.1.1.14
   5 Methyltetrahydropteroyltri L glutamate + L-homocysteine -> L-methionine + Tetrahydropteroyltri L glutamate  (cytosol)
   Genes: 1051350.3.4449_18.peg

16. homoserine O-succinyltransferase, EC 2.3.1.46
   L-homoserine + Succinyl-CoA -> CoA + O-Succinyl-L-homoserine  (cytosol)
   Genes: 1051350.3.4637.peg

17. RE3009C
   Phosphoadenosine phosphosulfate + Reduced thioredoxin -> 2 H+ + adenosine 3,5-bismonophosphate(4-) + Sulfite + Oxidized thioredoxin  (cytosol)
   Genes: unknown gene and BC07_RS08840

18. Serine acetyltransferase (EC 2.3.1.30)
   Acetyl-CoA + L-serine -> O-Acetyl-L-serine + CoA  (cytosol)
   Genes: 1051350.3.2231_1.peg or 1051350.3.4165_1.peg or 1051350.3.424_4.peg

19. 2-keto-4-methylthiobutyrate transamination, EC 2.6.1.5, 2.6.1.57
   2-keto-4-methylthiobutyrate + L-glutamate -> 2-Oxoglutarate + L-methionine  (cytosol)
   Genes: BC07_RS20770

20. L-Serine Ammonia-Lyase Ec:4.3.1.17
   L-serine -> Ammonium + Pyruvate  (cytosol)
   Genes: (BC07_RS07150 or BC07_RS14500 or BC07_RS08650) and (BC07_RS07150 or BC07_RS08650 or BC07_RS14500)

Subsystem: Methionine and cysteine metabolism